# Cardiolipin Biosynthesis CL(i-13:0/a-15:0/i-13:0/i-13:0) (SMP0055719, PW056636)

Organism: Homo sapiens
Category: Disease

## Steps
1. NADH + Dihydroxyacetone phosphate + Hydrogen Ion => NAD + Glycerol 3-phosphate; catalysed by Glycerol-3-phosphate dehydrogenase [NAD(+)], cytoplasmic (GPD1)
2. Isotridecanoyl-CoA + Glycerol 3-phosphate => Coenzyme A + LPA(i-13:0/0:0); catalysed by Glycerol-3-phosphate acyltransferase 1, mitochondrial (GPAM)
3. LPA(i-13:0/0:0) + Anteisopentadecanoyl-CoA => Coenzyme A + PA(i-13:0/a-15:0); catalysed by 1-acyl-sn-glycerol-3-phosphate acyltransferase epsilon (AGPAT5)
4. Cytidine triphosphate + PA(i-13:0/a-15:0) => CDP-DG(i-13:0/a-15:0) + Pyrophosphate; catalysed by Phosphatidate cytidylyltransferase 2 (CDS2); EC 2.7.7.41
5. CDP-DG(i-13:0/a-15:0) + Glycerol 3-phosphate => PGP(i-13:0/a-15:0) + Cytidine monophosphate; catalysed by CDP-diacylglycerol--glycerol-3-phosphate 3-phosphatidyltransferase, mitochondrial (PGS1); EC 2.7.8.5
6. PGP(i-13:0/a-15:0) + Water => PG(i-13:0/a-15:0) + Phosphate; catalysed by Phosphatidylglycerophosphatase and protein-tyrosine phosphatase 1 (PTPMT1)
7. CDP-DG(i-13:0/i-13:0) + PG(i-13:0/a-15:0) => Cytidine monophosphate + CL(i-13:0/a-15:0/i-13:0/i-13:0); catalysed by Cardiolipin synthase (CRLS1)

## Linked pathways
Glycolysis via Dihydroxyacetone phosphate

## Proteins
Phosphatidate cytidylyltransferase 2 (CDS2, O95674); Cardiolipin synthase (CRLS1, Q9UJA2); CDP-diacylglycerol--glycerol-3-phosphate 3-phosphatidyltransferase, mitochondrial (PGS1, Q32NB8); Glycerol-3-phosphate acyltransferase 1, mitochondrial (GPAM, Q9HCL2); Glycerol-3-phosphate dehydrogenase [NAD(+)], cytoplasmic (GPD1, P21695); Phosphatidylglycerophosphatase and protein-tyrosine phosphatase 1 (PTPMT1, Q8WUK0); 1-acyl-sn-glycerol-3-phosphate acyltransferase epsilon (AGPAT5, Q9NUQ2)

## Metabolites
Anteisopentadecanoyl-CoA; CDP-DG(i-13:0/a-15:0); CDP-DG(i-13:0/i-13:0); CL(i-13:0/a-15:0/i-13:0/i-13:0); Coenzyme A; Cytidine monophosphate; Cytidine triphosphate; Dihydroxyacetone phosphate; Glycerol 3-phosphate; Hydrogen Ion; Isotridecanoyl-CoA; LPA(i-13:0/0:0); NAD; NADH; PA(i-13:0/a-15:0); PG(i-13:0/a-15:0); PGP(i-13:0/a-15:0); Phosphate; Pyrophosphate; Water

## Summary
Cardiolipin (CL) is an important component of the inner mitochondrial membrane where it constitutes about 20% of the total lipid composition. It is essential for the optimal function of numerous enzymes that are involved in mitochondrial energy metabolism. (Wikipedia) Cardiolipin biosynthesis occurs mainly in the mitochondria, but there also exists an alternative synthesis route for CDP-diacylglycerol that takes place in the endoplasmic reticulum. This second route may supplement this pathway. All membrane-localized enzymes are coloured dark green in the image. First, dihydroxyacetone phosphate (or glycerone phosphate) from glycolysis is used by the cytosolic enzyme glycerol-3-phosphate dehydrogenase [NAD(+)] to synthesize sn-glycerol 3-phosphate. Second, the mitochondrial outer membrane enzyme glycerol-3-phosphate acyltransferase esterifies an acyl-group to the sn-1 position of sn-glycerol 3-phosphate to form 1-acyl-sn-glycerol 3-phosphate (lysophosphatidic acid or LPA). Third, the enzyme 1-acyl-sn-glycerol-3-phosphate acyltransferase converts LPA into phosphatidic acid (PA or 1,2-diacyl-sn-glycerol 3-phosphate) by esterifying an acyl-group to the sn-2 position of the glycerol backbone. PA is then transferred to the inner mitochondrial membrane to continue cardiolipin synthesis. Fourth, magnesium-dependent phosphatidate cytidylyltransferase catalyzes the conversion of PA into CDP-diacylglycerol. Fifth, CDP-diacylglycerol--glycerol-3-phosphate 3-phosphatidyltransferase synthesizes phosphatidylglycerophosphate (PGP). Sixth, phosphatidylglycerophosphatase and protein-tyrosine phosphatase dephosphorylates PGP to form phosphatidylglycerol (PG). Last, cardiolipin synthase catalyzes the synthesis of cardiolipin by transferring a phosphatidyl group from a second CDP-diacylglycerol to PG. It requires a divalent metal cation cofactor. Newly synthesized cardiolipins undergo remodeling, a process carried out by the enzyme tafazzin. A mutated tafazzin gene disrupts this post-synthetic remodeling and causes Barth syndrome (BTHS), an X-linked human disease (PMID: 16973164). BTHS patients seem to lack acyl specificity and consequently, many potential cardiolipin species can exist (PMID: 16226238).

## References
PMID 16678169, PMID 21173190, PMID 22409430, PMID 18238778, PMID 16460752, PMID 24549054, PMID 7772607, PMID 14702039, PMID 17974005